# Metabolic pathways - Fragilariopsis cylindrus (part 5 of 7)
KEGG pathway fcy01100
Organism: Fragilariopsis cylindrus (Eukaryotes > Protists > Stramenopiles > Diatoms)
Derived from the reference map by orthology, which does not show that the pathway is active here.
Only part of this genome's gene assignments is listed here.

[Further reactions]
  L-Threonine <=> 2-Oxobutanoate. L-Threonine <=> 2-Oxobutanoate + Ammonia (R00996, EC 4.3.1.19). Catalysed by threonine dehydratase: FRACYDRAFT_188279; L-serine/L-threonine ammonia-lyase: FRACYDRAFT_185545.
  6-Pyruvoyltetrahydropterin <=> Tetrahydrobiopterin. Tetrahydrobiopterin + 2 NADP+ <=> 6-Pyruvoyltetrahydropterin + 2 NADPH + 2 H+ (R08208, EC 1.1.1.153). Catalysed by sepiapterin reductase: FRACYDRAFT_267066.
  Ammonia <=> L-Glutamine. ATP + L-Glutamate + Ammonia <=> ADP + Orthophosphate + L-Glutamine (R00253, EC 6.3.1.2). Catalysed by glutamine synthetase: Fc_149935 (FRACYDRAFT_149935), FRACYDRAFT_228642, Fc_277211 (FRACYDRAFT_277211).
  Anthranilate <=> N-(5-Phospho-D-ribosyl)anthranilate. N-(5-Phospho-D-ribosyl)anthranilate + Diphosphate <=> Anthranilate + 5-Phospho-alpha-D-ribose 1-diphosphate (R01073, EC 2.4.2.18). Catalysed by anthranilate phosphoribosyltransferase: FRACYDRAFT_196763.
  1-(2-Carboxyphenylamino)-1-deoxy-D-ribulose 5-phosphate <=> Indoleglycerol phosphate. 1-(2-Carboxyphenylamino)-1-deoxy-D-ribulose 5-phosphate <=> Indoleglycerol phosphate + CO2 + H2O (R03508, EC 4.1.1.48). Catalysed by indole-3-glycerol phosphate synthase: FRACYDRAFT_152224.
  Indoleglycerol phosphate <=> L-Tryptophan. L-Serine + Indoleglycerol phosphate <=> L-Tryptophan + D-Glyceraldehyde 3-phosphate + H2O (R02722, EC 4.2.1.20). Catalysed by tryptophan synthase: FRACYDRAFT_169676; tryptophan synthase beta chain: FRACYDRAFT_251137.
  (2R)-3-Sulfolactate <=> 3-Sulfopyruvate. (2R)-3-Sulfolactate + NAD+ <=> 3-Sulfopyruvate + NADH + H+ (R07136, EC 1.1.1.37). Catalysed by malate dehydrogenase: MDH2, MDH1.
  L-Tyrosine <=> 3-(4-Hydroxyphenyl)pyruvate. L-Tyrosine + 2-Oxoglutarate <=> 3-(4-Hydroxyphenyl)pyruvate + L-Glutamate (R00734, EC 2.6.1.1, 2.6.1.5, 2.6.1.9). Catalysed by tyrosine aminotransferase: TAT1; histidinol-phosphate aminotransferase: FRACYDRAFT_178139; aspartate aminotransferase, mitochondrial: FRACYDRAFT_170472, FRACYDRAFT_209612; bifunctional aspartate aminotransferase and glutamate/aspartate-prephenate aminotransferase: PAT.
  3-(4-Hydroxyphenyl)pyruvate <=> Homogentisate. 3-(4-Hydroxyphenyl)pyruvate + Oxygen <=> Homogentisate + CO2 (R02521, EC 1.13.11.27). Catalysed by 4-hydroxyphenylpyruvate dioxygenase: HPPD (FRACYDRAFT_291520).
  O-Phospho-L-homoserine <=> L-Threonine. O-Phospho-L-homoserine + H2O <=> L-Threonine + Orthophosphate (R01466, EC 4.2.3.1). Catalysed by threonine synthase: FRACYDRAFT_207067.
  Palmitoyl-CoA <=> 3-Dehydrosphinganine. Palmitoyl-CoA + L-Serine <=> 3-Dehydrosphinganine + CoA + CO2 (R01281, EC 2.3.1.50). Catalysed by serine palmitoyltransferase: FRACYDRAFT_197110.
  (GlcNAc)2 (Man)9 (Asn)1 <=> (GlcNAc)2 (Man)8 (Asn)1. H2O + G00011 <=> D-Mannose + G10694 (R06722, EC 3.2.1.209). Catalysed by endoplasmic reticulum Man9GlcNAc2 1,2-alpha-mannosidase: MNS2_1 (FRACYDRAFT_261302).
  (GlcNAc)2 (Man)8 (Asn)1 <=> (GlcNAc)2 (Man)5 (Asn)1. G10694 + 3 H2O <=> G00012 + 3 D-Mannose (R12479, EC 3.2.1.113). Catalysed by mannosyl-oligosaccharide alpha-1,2-mannosidase: MNS1 (FRACYDRAFT_168118).
  (GalNAc)2 (GlcA)1 (S)2 <=> (GalNAc)2 (GlcA)1 (S)1. G12336 + H2O <=> G13043 + Sulfate (R07823, EC 3.1.6.12). Catalysed by arylsulfatase B: ARSB1 (FRACYDRAFT_182357).
  L-Serine <=> Pyruvate. L-Serine <=> Pyruvate + Ammonia (R00220, EC 4.3.1.17, 4.3.1.19). Catalysed by threonine dehydratase: FRACYDRAFT_188279; L-serine/L-threonine ammonia-lyase: FRACYDRAFT_185545.
  N-Acetyl-alpha-D-galactosamine 1-phosphate <=> UDP-N-acetyl-D-galactosamine. UTP + N-Acetyl-alpha-D-galactosamine 1-phosphate <=> Diphosphate + UDP-N-acetyl-D-galactosamine (R10183, EC 2.7.7.83). Catalysed by UDP-N-acetylglucosamine/UDP-N-acetylgalactosamine diphosphorylase: UAP1.
  Androstenedione <=> Testosterone. Testosterone + NAD+ <=> Androstenedione + NADH + H+ (R01836, EC 1.1.1.239). Catalysed by 17beta-estradiol 17-dehydrogenase / 3alpha(17beta)-hydroxysteroid dehydrogenase (NAD+) / 3-oxoacyl-[acyl-carrier protein] reductase alpha subunit: FRACYDRAFT_232706.
  Testosterone <=> Dihydrotestosterone. Dihydrotestosterone + NADP+ <=> Testosterone + NADPH + H+ (R02497, EC 1.3.1.22). Catalysed by 3-oxo-5-alpha-steroid 4-dehydrogenase 1: FRACYDRAFT_193359.
  1D-myo-Inositol 3-phosphate <=> myo-Inositol. 1D-myo-Inositol 3-phosphate + H2O <=> myo-Inositol + Orthophosphate (R01187, EC 3.1.3.25). Catalysed by myo-inositol-1(or 4)-monophosphatase: IMP1 (FRACYDRAFT_264100).
  N4-Acetylaminobutanal <=> 4-Acetamidobutanoate. N4-Acetylaminobutanal + NAD+ + H2O <=> 4-Acetamidobutanoate + NADH + H+ (R05050, EC 1.2.1.3). Catalysed by aldehyde dehydrogenase (NAD+): TMABA-DH.
  (Gal)1 (Xyl)1 (Ser)1 <=> (Gal)2 (Xyl)1 (Ser)1. UDP-D-galactose + G00155 <=> UDP + G00156 (R05927, EC 2.4.1.134). Catalysed by galactosylxylosylprotein 3-beta-galactosyltransferase: FRACYDRAFT_267815.
  Creatine <=> Phosphocreatine. ATP + Creatine <=> ADP + Phosphocreatine (R01881, EC 2.7.3.2). Catalysed by creatine kinase: FRACYDRAFT_139702.
  Sulfate <=> Adenylyl sulfate. ATP + Sulfate <=> Diphosphate + Adenylyl sulfate (R00529, EC 2.7.7.4). Catalysed by sulfate adenylyltransferase: FRACYDRAFT_269539; 3'-phosphoadenosine 5'-phosphosulfate synthase: FRACYDRAFT_178126.
  Adenylyl sulfate <=> 3'-Phosphoadenylyl sulfate. ATP + Adenylyl sulfate <=> ADP + 3'-Phosphoadenylyl sulfate (R00509, EC 2.7.1.25). Catalysed by adenylylsulfate kinase: FRACYDRAFT_227748; 3'-phosphoadenosine 5'-phosphosulfate synthase: FRACYDRAFT_178126.
  2,5-Dioxopentanoate <=> 2-Oxoglutarate. 2,5-Dioxopentanoate + NADP+ + H2O <=> 2-Oxoglutarate + NADPH + H+ (R00264, EC 1.2.1.3). Catalysed by aldehyde dehydrogenase (NAD+): TMABA-DH.
  L-Ornithine <=> L-Glutamate 5-semialdehyde. L-Ornithine + 2-Oxoglutarate <=> L-Glutamate 5-semialdehyde + L-Glutamate (R00667, EC 2.6.1.13). Catalysed by ornithine--oxo-acid transaminase: FRACYDRAFT_269005.
  delta-Carotene <=> alpha-Carotene (R06962, EC 5.5.1.19). Catalysed by lycopene beta-cyclase: LCYB2, LCYB1.
  L-Glutamate <=> 4-Aminobutanoate. L-Glutamate <=> 4-Aminobutanoate + CO2 (R00261, EC 4.1.1.15). Catalysed by glutamate decarboxylase: FRACYDRAFT_157950.
  S-Adenosyl-L-methionine <=> 1-Aminocyclopropane-1-carboxylate. S-Adenosyl-L-methionine <=> 1-Aminocyclopropane-1-carboxylate + 5'-Methylthioadenosine (R00179, EC 4.4.1.14). Catalysed by 1-aminocyclopropane-1-carboxylate synthase: FRACYDRAFT_178412.
  L-Arogenate <=> L-Tyrosine. L-Arogenate + NADP+ <=> L-Tyrosine + CO2 + NADPH + H+ (R00733, EC 1.3.1.78). Catalysed by arogenate dehydrogenase (NADP+), plant: tyrC (FRACYDRAFT_191710).
  Phosphatidate <=> CDP-diacylglycerol. CTP + Phosphatidate <=> Diphosphate + CDP-diacylglycerol (R01799, EC 2.7.7.41). Catalysed by phosphatidate cytidylyltransferase: FRACYDRAFT_157815, FRACYDRAFT_164141.
  L-Glutamate 5-semialdehyde <=> L-Glutamate. L-Glutamate 5-semialdehyde + NADP+ + H2O <=> L-Glutamate + NADPH + H+ (R13148, EC 1.2.1.88). Catalysed by 1-pyrroline-5-carboxylate dehydrogenase: FRACYDRAFT_208511.
  UDP-glucuronate <=> UDP-D-xylose. UDP-glucuronate <=> UDP-D-xylose + CO2 (R01384, EC 4.1.1.35). Catalysed by UDP-glucuronate decarboxylase: RMLB4 (FRACYDRAFT_196785), RMLB1_UXS1 (FRACYDRAFT_257303).
  UDP-glucose <=> UDP-6-sulfoquinovose. UDP-glucose + Sulfite <=> UDP-6-sulfoquinovose + H2O (R05775, EC 3.13.1.1). Catalysed by UDP-sulfoquinovose synthase: SQD1_1 (FRACYDRAFT_268690).
  D-Glucose 1-phosphate <=> D-Glucose 6-phosphate (R08639, EC 5.4.2.2). Catalysed by phosphoglucomutase: PGM2.
  beta-L-Arabinose 1-phosphate <=> UDP-L-arabinose. UTP + beta-L-Arabinose 1-phosphate <=> Diphosphate + UDP-L-arabinose (R03077, EC 2.7.7.64). Catalysed by UDP-sugar pyrophosphorylase: USP2, USP1.
  L-Fucose <=> L-Fucose 1-phosphate. ATP + L-Fucose <=> ADP + L-Fucose 1-phosphate (R03161, EC 2.7.1.52). Catalysed by fucokinase: FUK1 (FRACYDRAFT_232262).
  Hexadecanoic acid <=> Palmitoyl-CoA. ATP + Hexadecanoic acid + CoA <=> AMP + Palmitoyl-CoA + Diphosphate (R01280, EC 6.2.1.3). Catalysed by long-chain-fatty-acid---CoA ligase: FRACYDRAFT_173378, FRACYDRAFT_186644, FRACYDRAFT_206834, FRACYDRAFT_208444.
  Ubiquinone + NADH + H+ => Ubiquinol + NAD+. Ubiquinone + NADH + H+ + 4 H+ <=> Ubiquinol + NAD+ + 4 H+ (R11945, EC 7.1.1.2). Catalysed by NADH dehydrogenase (ubiquinone) Fe-S protein 7: C1-20kD (FRACYDRAFT_291502); NADH dehydrogenase (ubiquinone) flavoprotein 1: FRACYDRAFT_278067.
  Ubiquinone + Succinate <=> Ubiquinol + Fumarate (R13223, EC 1.3.5.1). Catalysed by succinate dehydrogenase (ubiquinone) flavoprotein subunit: SDH5; succinate dehydrogenase (ubiquinone) iron-sulfur subunit: FRACYDRAFT_227880, SDH3.
  D-Ribose 5-phosphate <=> 5-Phospho-alpha-D-ribose 1-diphosphate. ATP + D-Ribose 5-phosphate <=> AMP + 5-Phospho-alpha-D-ribose 1-diphosphate (R01049, EC 2.7.6.1). Catalysed by ribose-phosphate pyrophosphokinase: KPRS1_1 (FRACYDRAFT_185615), FRACYDRAFT_188245.
  (Glc)3 (GlcNAc)2 (Man)9 (PP-Dol)1 + Protein asparagine <=> Dolichyl diphosphate + (Glc)3 (GlcNAc)2 (Man)9 (Asn)1. Protein asparagine + G00008 <=> Dolichyl diphosphate + G00009 (R05976, EC 2.4.99.18). Catalysed by dolichyl-diphosphooligosaccharide---protein glycosyltransferase: OT1 (FRACYDRAFT_169299).
  Plastoquinol + Oxidized plastocyanin => Plastoquinone + Reduced plastocyanin. Plastoquinol + 2 Oxidized plastocyanin + 2 H+ <=> Plastoquinone + 2 Reduced plastocyanin + 4 H+ (R03817, EC 7.1.1.6). Catalysed by cytochrome b6-f complex iron-sulfur subunit: FRACYDRAFT_268792.
  3-Oxostearoyl-[acp] <=> (3R)-3-Hydroxyoctadecanoyl-[acyl-carrier protein]. 3-Oxostearoyl-[acp] + NADPH + H+ <=> (3R)-3-Hydroxyoctadecanoyl-[acyl-carrier protein] + NADP+ (R07763, EC 1.1.1.100). Catalysed by 3-oxoacyl-[acyl-carrier protein] reductase: FRACYDRAFT_188091.
  (3R)-3-Hydroxyoctadecanoyl-[acyl-carrier protein] <=> (2E)-Octadecenoyl-[acp]. (3R)-3-Hydroxyoctadecanoyl-[acyl-carrier protein] <=> (2E)-Octadecenoyl-[acp] + H2O (R07764, EC 2.3.1.-, 4.2.1.-). Catalysed by 3-hydroxyacyl-[acyl-carrier-protein] dehydratase: FabA/Z.
  Retinol <=> Retinal. Retinol + NAD+ <=> Retinal + NADH + H+ (R02124, EC 1.1.1.1). Catalysed by S-(hydroxymethyl)glutathione dehydrogenase / alcohol dehydrogenase: ADH2 (FRACYDRAFT_277191).
  Acetyl-CoA <=> Malonyl-CoA. Malonyl-CoA <=> Acetyl-CoA + CO2 (R00233, EC 4.1.1.9). Catalysed by malonyl-CoA decarboxylase: MCD1 (FRACYDRAFT_291591).
  Malonyl-CoA <=> Very-long-chain 3-oxoacyl-CoA. Very-long-chain acyl-CoA + Malonyl-CoA <=> Very-long-chain 3-oxoacyl-CoA + CO2 + CoA (R10825, EC 2.3.1.199). Catalysed by elongation of very long chain fatty acids protein 4: FRACYDRAFT_177742.
  Episterol <=> 5,7,24(28)-Ergostatrienol. Episterol + 2 Ferrocytochrome b5 + Oxygen + 2 H+ <=> 5,7,24(28)-Ergostatrienol + 2 Ferricytochrome b5 + 2 H2O (R07505). Catalysed by Delta7-sterol 5-desaturase: FRACYDRAFT_141664.
  24-Methylenecholesterol <=> 24-epi-Campesterol. 24-Methylenecholesterol + NADPH + H+ <=> 24-epi-Campesterol + NADP+ (R11096, EC 1.3.1.-). Catalysed by Delta24-sterol reductase: FRACYDRAFT_178258.
  Carnosine <=> beta-Alanyl-N(pi)-methyl-L-histidine. S-Adenosyl-L-methionine + Carnosine <=> S-Adenosyl-L-homocysteine + beta-Alanyl-N(pi)-methyl-L-histidine (R02144, EC 2.1.1.22). Catalysed by carnosine N-methyltransferase: FRACYDRAFT_263932.
  beta-Alanine <=> Carnosine. Carnosine + H2O <=> beta-Alanine + L-Histidine (R01166, EC 3.4.13.18). Catalysed by cytosolic nonspecific dipeptidase: FRACYDRAFT_236083.
  Propanoyl-CoA <=> 2-Methylacetoacetyl-CoA. Propanoyl-CoA + Acetyl-CoA <=> CoA + 2-Methylacetoacetyl-CoA (R00927, EC 2.3.1.16). Catalysed by acetyl-CoA acyltransferase 2: ACAT2; acetyl-CoA acyltransferase: FRACYDRAFT_207731; acetyl-CoA acyltransferase 1: FRACYDRAFT_207546.
  Propanoyl-CoA <=> Enzyme N6-(S-propyldihydrolipoyl)lysine. Propanoyl-CoA + Enzyme N6-(dihydrolipoyl)lysine <=> CoA + Enzyme N6-(S-propyldihydrolipoyl)lysine (R10998, EC 2.3.1.168). Catalysed by 2-oxoisovalerate dehydrogenase E2 component (dihydrolipoyl transacylase): FRACYDRAFT_178096.
  L-Glutamate <=> L-Glutamine. L-Glutamine + H2O <=> L-Glutamate + Ammonia (R00256, EC 3.5.1.2). Catalysed by glutaminase: FRACYDRAFT_182097.
  2-Oxoglutaramate <=> 2-Oxoglutarate. 2-Oxoglutaramate + H2O <=> 2-Oxoglutarate + Ammonia (R00269, EC 3.5.1.3). Catalysed by omega-amidase: FRACYDRAFT_271202.
  2-Oxoglutarate <=> L-Glutamate. 2 L-Glutamate + NADP+ <=> L-Glutamine + 2-Oxoglutarate + NADPH + H+ (R00114, EC 1.4.1.13). Catalysed by glutamate synthase (NADPH) small chain: FRACYDRAFT_207456, FRACYDRAFT_260715.
  L-Glutamate <=> (S)-1-Pyrroline-5-carboxylate. (S)-1-Pyrroline-5-carboxylate + NAD+ + 2 H2O <=> L-Glutamate + NADH + H+ (R00707, EC 1.2.1.88). Catalysed by 1-pyrroline-5-carboxylate dehydrogenase: FRACYDRAFT_208511.
  2-Oxoglutarate <=> L-Glutamate. L-Glutamate + NAD+ + H2O <=> 2-Oxoglutarate + Ammonia + NADH + H+ (R00243, EC 1.4.1.2). Catalysed by glutamate dehydrogenase: FRACYDRAFT_209960.
  Glycine + 2-Oxoglutarate <=> Glyoxylate + L-Glutamate. Glycine + H2O + Oxygen <=> Glyoxylate + Ammonia + Hydrogen peroxide (R00366, EC 1.4.3.3). Catalysed by D-amino-acid oxidase: FRACYDRAFT_206086.
  Glyoxylate <=> Glycolate. Glycolate + NADP+ <=> Glyoxylate + NADPH + H+ (R00465, EC 1.1.1.79). Catalysed by glyoxylate/hydroxypyruvate reductase: FRACYDRAFT_169636; glyoxylate/succinic semialdehyde reductase: FRACYDRAFT_180727.
  (4R)-4-Hydroxy-2-oxoglutarate <=> L-erythro-4-Hydroxyglutamate. L-erythro-4-Hydroxyglutamate + 2-Oxoglutarate <=> (4R)-4-Hydroxy-2-oxoglutarate + L-Glutamate (R05052, EC 2.6.1.1). Catalysed by aspartate aminotransferase, mitochondrial: FRACYDRAFT_170472, FRACYDRAFT_209612.
  L-erythro-4-Hydroxyglutamate <=> L-1-Pyrroline-3-hydroxy-5-carboxylate. L-1-Pyrroline-3-hydroxy-5-carboxylate + NAD+ + 2 H2O <=> L-erythro-4-Hydroxyglutamate + NADH + H+ (R04444, EC 1.2.1.88). Catalysed by 1-pyrroline-5-carboxylate dehydrogenase: FRACYDRAFT_208511.
  L-erythro-4-Hydroxyglutamate <=> L-1-Pyrroline-3-hydroxy-5-carboxylate. L-1-Pyrroline-3-hydroxy-5-carboxylate + NADP+ + 2 H2O <=> L-erythro-4-Hydroxyglutamate + NADPH + H+ (R04445, EC 1.2.1.88). Catalysed by 1-pyrroline-5-carboxylate dehydrogenase: FRACYDRAFT_208511.
  L-erythro-4-Hydroxyglutamate <=> L-4-Hydroxyglutamate semialdehyde. L-erythro-4-Hydroxyglutamate + NADH + H+ <=> L-4-Hydroxyglutamate semialdehyde + NAD+ + H2O (R05051, EC 1.2.1.88). Catalysed by 1-pyrroline-5-carboxylate dehydrogenase: FRACYDRAFT_208511.
  Pyridoxine <=> Pyridoxine phosphate. ATP + Pyridoxine <=> ADP + Pyridoxine phosphate (R01909, EC 2.7.1.35). Catalysed by pyridoxine kinase: FRACYDRAFT_275493.
  Glycine <=> L-Threonine. L-Threonine <=> Glycine + Acetaldehyde (R00751, EC 4.1.2.48). Catalysed by threonine aldolase: FRACYDRAFT_236986.
  L-Aspartate <=> N-Acetyl-L-aspartate. N-Acetyl-L-aspartate + H2O <=> Acetate + L-Aspartate (R00488, EC 3.5.1.15). Catalysed by aspartoacylase: FRACYDRAFT_269769.
  Acetate <=> Acetyl adenylate. ATP + Acetate <=> Diphosphate + Acetyl adenylate (R00316, EC 6.2.1.1). Catalysed by acetyl-CoA synthetase: FRACYDRAFT_224808, ACS, FRACYDRAFT_254980.
  Acetyl adenylate <=> Acetyl-CoA. Acetyl adenylate + CoA <=> AMP + Acetyl-CoA (R00236, EC 6.2.1.1). Catalysed by acetyl-CoA synthetase: FRACYDRAFT_224808, ACS, FRACYDRAFT_254980.
  Acetaldehyde <=> Acetate. Acetaldehyde + NAD+ + H2O <=> Acetate + NADH + H+ (R00710, EC 1.2.1.3). Catalysed by aldehyde dehydrogenase (NAD+): TMABA-DH.
  Pyruvate <=> (R)-Lactate. (R)-Lactate + 2 Ferricytochrome c <=> Pyruvate + 2 Ferrocytochrome c + 2 H+ (R00197, EC 1.1.2.4). Catalysed by D-lactate dehydrogenase (cytochrome): FRACYDRAFT_194752.
  Pyruvate <=> Acetyl-CoA. Pyruvate + CoA + NAD+ <=> Acetyl-CoA + CO2 + NADH + H+ (R00209, EC 1.2.1.104). Catalysed by pyruvate dehydrogenase E1 component subunit alpha: PDHE1-A (FRACYDRAFT_187383); pyruvate dehydrogenase E1 component subunit beta: FRACYDRAFT_225175; dihydrolipoyl dehydrogenase: FRACYDRAFT_186500, DLDH; pyruvate dehydrogenase E2 component (dihydrolipoyllysine-residue acetyltransferase): FRACYDRAFT_166615, FRACYDRAFT_170993, FRACYDRAFT_180836, FRACYDRAFT_267255.
  Pyruvate <=> L-Cysteine. L-Cysteine + H2O <=> Hydrogen sulfide + Pyruvate + Ammonia (R00782, EC 4.4.1.13). Catalysed by kynurenine---oxoglutarate transaminase / cysteine-S-conjugate beta-lyase / glutamine---phenylpyruvate transaminase: FRACYDRAFT_157973, FRACYDRAFT_195837.
  L-Cystine <=> Thiocysteine. L-Cystine + H2O <=> Pyruvate + Ammonia + Thiocysteine (R02408, EC 4.4.1.13). Catalysed by kynurenine---oxoglutarate transaminase / cysteine-S-conjugate beta-lyase / glutamine---phenylpyruvate transaminase: FRACYDRAFT_157973, FRACYDRAFT_195837.
  L-Cysteate <=> 3-Sulfopyruvate. L-Cysteate + 2-Oxoglutarate <=> 3-Sulfopyruvate + L-Glutamate (R02433, EC 2.6.1.1). Catalysed by aspartate aminotransferase, mitochondrial: FRACYDRAFT_170472, FRACYDRAFT_209612.
  Pyruvate <=> Mercaptopyruvate. Mercaptopyruvate + Thioredoxin <=> Hydrogen sulfide + Pyruvate + Thioredoxin disulfide (R03105, EC 2.8.1.2). Catalysed by thiosulfate/3-mercaptopyruvate sulfurtransferase: FRACYDRAFT_240613, FRACYDRAFT_267900.
  D-Cysteine <=> Pyruvate. D-Cysteine + H2O <=> Hydrogen sulfide + Ammonia + Pyruvate (R01874, EC 4.4.1.15). Catalysed by D-cysteine desulfhydrase: FRACYDRAFT_189029, FRACYDRAFT_235311.
  3-Sulfinylpyruvate <=> 3-Sulfino-L-alanine. 3-Sulfino-L-alanine + 2-Oxoglutarate <=> 3-Sulfinylpyruvate + L-Glutamate (R02619, EC 2.6.1.1). Catalysed by aspartate aminotransferase, mitochondrial: FRACYDRAFT_170472, FRACYDRAFT_209612.
  3-Sulfino-L-alanine <=> L-Cysteine. L-Cysteine + Oxygen <=> 3-Sulfino-L-alanine (R00893, EC 1.13.11.20). Catalysed by cysteine dioxygenase: FRACYDRAFT_162827.
  3-Sulfino-L-alanine <=> Hypotaurine. 3-Sulfino-L-alanine <=> Hypotaurine + CO2 (R02466, EC 4.1.1.15). Catalysed by glutamate decarboxylase: FRACYDRAFT_157950.
  Taurine <=> L-Cysteate. L-Cysteate <=> Taurine + CO2 (R01682, EC 4.1.1.15). Catalysed by glutamate decarboxylase: FRACYDRAFT_157950.
  Mercaptopyruvate <=> L-Cysteine. L-Cysteine + 2-Oxoglutarate <=> Mercaptopyruvate + Glutamate (R00896, EC 2.6.1.1). Catalysed by aspartate aminotransferase, mitochondrial: FRACYDRAFT_170472, FRACYDRAFT_209612.
  Phosphoenolpyruvate <=> Pyruvate. Nucleoside triphosphate + Pyruvate <=> NDP + Phosphoenolpyruvate (R02320, EC 2.7.1.40). Catalysed by pyruvate kinase: PK4, PK2, PK7, PK1, PK5.
  2-Oxoglutarate <=> Succinyl-CoA. 2-Oxoglutarate + CoA + NAD+ <=> Succinyl-CoA + CO2 + NADH + H+ (R08549, EC 1.2.1.105). Catalysed by 2-oxoglutarate dehydrogenase E1 component: OGDC_1; dihydrolipoyl dehydrogenase: FRACYDRAFT_186500, DLDH.
  D-Glutamate <=> D-Glutamine. D-Glutamine + H2O <=> D-Glutamate + Ammonia (R01579, EC 3.5.1.2). Catalysed by glutaminase: FRACYDRAFT_182097.
  D-Glutamate <=> 5-Oxo-D-proline. D-Glutamate <=> 5-Oxo-D-proline + H2O (R01583, EC 4.2.1.48). Catalysed by D-glutamate cyclase: FRACYDRAFT_234119.
  trans,trans-Farnesyl diphosphate <=> Squalene. 2 trans,trans-Farnesyl diphosphate + NADPH + H+ <=> Squalene + 2 Diphosphate + NADP+ (R06223, EC 2.5.1.21). Catalysed by farnesyl-diphosphate farnesyltransferase: PSY4.
  Squalene <=> (S)-2,3-Epoxysqualene. Squalene + 2 Ferrocytochrome b5 + Oxygen + 2 H+ <=> (S)-2,3-Epoxysqualene + 2 Ferricytochrome b5 + H2O (R12355, EC 1.14.19.-). Catalysed by alternative squalene epoxidase: FRACYDRAFT_234871.
  Lanosterol <=> 4,4-Dimethyl-5alpha-cholesta-8,14,24-trien-3beta-ol. Lanosterol + 6 Reduced ferredoxin + 6 H+ + 3 Oxygen <=> 4,4-Dimethyl-5alpha-cholesta-8,14,24-trien-3beta-ol + Formate + 6 Oxidized ferredoxin + 4 H2O (R12323, EC 1.14.15.36). Catalysed by sterol 14alpha-demethylase: FRACYDRAFT_238997.
  Desmosterol <=> Cholesterol. Cholesterol + NADP+ <=> Desmosterol + H+ + NADPH (R01457, EC 1.3.1.72). Catalysed by Delta24-sterol reductase: FRACYDRAFT_178258.
  7-Dehydrodesmosterol <=> 7-Dehydrocholesterol. 7-Dehydrodesmosterol + NADPH + H+ <=> 7-Dehydrocholesterol + NADP+ (R07507, EC 1.3.1.72). Catalysed by Delta24-sterol reductase: FRACYDRAFT_178258.
  Lathosterol <=> 5alpha-Cholesta-7,24-dien-3beta-ol. Lathosterol + NADP+ <=> 5alpha-Cholesta-7,24-dien-3beta-ol + NADPH + H+ (R05703, EC 1.3.1.72). Catalysed by Delta24-sterol reductase: FRACYDRAFT_178258.
  2-Methylpropanoyl-CoA <=> 2-Methylprop-2-enoyl-CoA. 2-Methylpropanoyl-CoA + Acceptor <=> 2-Methylprop-2-enoyl-CoA + Reduced acceptor (R02661, EC 1.3.8.1, 1.3.8.5). Catalysed by butyryl-CoA dehydrogenase: ACD1; short-chain 2-methylacyl-CoA dehydrogenase: ACD2.
  2-Methylprop-2-enoyl-CoA <=> (S)-3-Hydroxyisobutyryl-CoA. 2-Methylprop-2-enoyl-CoA + H2O <=> (S)-3-Hydroxyisobutyryl-CoA (R04224, EC 4.2.1.17). Catalysed by enoyl-CoA hydratase / long-chain 3-hydroxyacyl-CoA dehydrogenase: ECH_HADH2.
  (S)-3-Hydroxyisobutyryl-CoA <=> (S)-3-Hydroxyisobutyrate. (S)-3-Hydroxyisobutyryl-CoA + H2O <=> CoA + (S)-3-Hydroxyisobutyrate (R05064, EC 3.1.2.4). Catalysed by 3-hydroxyisobutyryl-CoA hydrolase: FRACYDRAFT_223467.
  (S)-Methylmalonate semialdehyde <=> Propanoyl-CoA. (S)-Methylmalonate semialdehyde + CoA + NAD+ <=> Propanoyl-CoA + CO2 + NADH + H+ (R00935, EC 1.2.1.27). Catalysed by malonate-semialdehyde dehydrogenase (acetylating) / methylmalonate-semialdehyde dehydrogenase: MMSDH1.
  (S)-Methylmalonate semialdehyde <=> Methylmalonate. (S)-Methylmalonate semialdehyde + NAD+ + H2O <=> Methylmalonate + NADH + H+ (R03869, EC 1.2.1.3). Catalysed by aldehyde dehydrogenase (NAD+): TMABA-DH.
  2-Methylpropanoyl-CoA <=> [Dihydrolipoyllysine-residue (2-methylpropanoyl)transferase] S-(2-methylpropanoyl)dihydrolipoyllysine. 2-Methylpropanoyl-CoA + Enzyme N6-(dihydrolipoyl)lysine <=> CoA + [Dihydrolipoyllysine-residue (2-methylpropanoyl)transferase] S-(2-methylpropanoyl)dihydrolipoyllysine (R02662, EC 2.3.1.168). Catalysed by 2-oxoisovalerate dehydrogenase E2 component (dihydrolipoyl transacylase): FRACYDRAFT_178096.
  (9Z,12Z,15Z)-Octadecatrienoic acid <=> Phosphatidylcholine. Phosphatidylcholine + H2O <=> 1-Acyl-sn-glycero-3-phosphocholine + (9Z,12Z,15Z)-Octadecatrienoic acid (R07859, EC 3.1.1.4). Catalysed by secretory phospholipase A2: FRACYDRAFT_195029; TAG lipase / steryl ester hydrolase / phospholipase A2 / LPA acyltransferase: FRACYDRAFT_178296.
  Phenylpyruvate <=> 2-Hydroxyphenylacetate. Phenylpyruvate + Oxygen <=> 2-Hydroxyphenylacetate + CO2 (R01372, EC 1.13.11.27). Catalysed by 4-hydroxyphenylpyruvate dioxygenase: HPPD.
  L-Phenylalanine <=> L-Tyrosine. Tetrahydrobiopterin + L-Phenylalanine + Oxygen <=> Dihydrobiopterin + L-Tyrosine + H2O (R01795, EC 1.14.16.1). Catalysed by phenylalanine-4-hydroxylase: PAH (FRACYDRAFT_188526).
  Mandelonitrile <=> Prunasin. Prunasin + H2O <=> Mandelonitrile + D-Glucose (R02558, EC 3.2.1.21). Catalysed by beta-glucosidase: BGL3 (FRACYDRAFT_182486).
  Prunasin <=> Amygdalin. Prunasin + D-Glucose <=> Amygdalin + H2O (R02985, EC 3.2.1.21). Catalysed by beta-glucosidase: BGL3.
  Caffeate <=> Caffeoyl-CoA. ATP + Caffeate + CoA <=> AMP + Diphosphate + Caffeoyl-CoA (R01943, EC 6.2.1.12). Catalysed by 4-coumarate--CoA ligase: FRACYDRAFT_226782.
  Quercetin <=> Isoquercitrin. Isoquercitrin + H2O <=> Quercetin + beta-D-Glucose (R13065, EC 3.2.1.21). Catalysed by beta-glucosidase: BGL3.
  Ferulate <=> Feruloyl-CoA. ATP + Ferulate + CoA <=> AMP + Diphosphate + Feruloyl-CoA (R02194, EC 6.2.1.12). Catalysed by 4-coumarate--CoA ligase: FRACYDRAFT_226782.
  Sinapate <=> Sinapoyl-CoA. ATP + Sinapate + CoA <=> AMP + Diphosphate + Sinapoyl-CoA (R02221, EC 6.2.1.12). Catalysed by 4-coumarate--CoA ligase: FRACYDRAFT_226782.
  5-Hydroxyferulic acid <=> 5-Hydroxyferuloyl-CoA. 5-Hydroxyferulic acid + CoA + ATP <=> 5-Hydroxyferuloyl-CoA + AMP + Diphosphate (R06583, EC 6.2.1.12). Catalysed by 4-coumarate--CoA ligase: FRACYDRAFT_226782.
  D-Fructose 6-phosphate <=> D-Fructose 1,6-bisphosphate. Diphosphate + D-Fructose 6-phosphate <=> Orthophosphate + D-Fructose 1,6-bisphosphate (R00764, EC 2.7.1.90). Catalysed by diphosphate-dependent phosphofructokinase: PPi-PFK1 (FRACYDRAFT_263182).
  D-Ribulose 5-phosphate <=> D-Ribulose. ATP + D-Ribulose <=> ADP + D-Ribulose 5-phosphate (R01526, EC 2.7.1.47). Catalysed by D-ribulokinase: FRACYDRAFT_189510.
  GMP <=> GDP. GDP + H2O <=> GMP + Orthophosphate (R00328, EC 3.6.1.6). Catalysed by soluble calcium-activated nucleotidase 1: FRACYDRAFT_177693.
  GTP <=> Guanosine 3'-diphosphate 5'-triphosphate. ATP + GTP <=> AMP + Guanosine 3'-diphosphate 5'-triphosphate (R00429, EC 2.7.6.5). Catalysed by GTP pyrophosphokinase: FRACYDRAFT_194169.
  Guanosine 3'-diphosphate 5'-triphosphate <=> Guanosine 3',5'-bis(diphosphate). Guanosine 3'-diphosphate 5'-triphosphate + H2O <=> Guanosine 3',5'-bis(diphosphate) + Orthophosphate (R03409, EC 3.6.1.11). Catalysed by exopolyphosphatase: FRACYDRAFT_256661.
  GDP <=> GTP. GTP + Pyruvate <=> GDP + Phosphoenolpyruvate (R00430, EC 2.7.1.40). Catalysed by pyruvate kinase: PK4, PK2, PK7, PK1, PK5.
  GTP <=> 3',5'-Cyclic GMP. GTP <=> 3',5'-Cyclic GMP + Diphosphate (R00434, EC 4.6.1.2). Catalysed by guanylate cyclase soluble subunit beta: FRACYDRAFT_232374.
  Guanine <=> GMP. GMP + Diphosphate <=> Guanine + 5-Phospho-alpha-D-ribose 1-diphosphate (R01229, EC 2.4.2.8). Catalysed by hypoxanthine phosphoribosyltransferase: HPRT (FRACYDRAFT_184309).
  Xanthine <=> Xanthosine 5'-phosphate. Xanthosine 5'-phosphate + Diphosphate <=> Xanthine + 5-Phospho-alpha-D-ribose 1-diphosphate (R02142, EC 2.4.2.8). Catalysed by hypoxanthine phosphoribosyltransferase: HPRT.
  Xanthosine <=> Xanthine. Xanthosine + Orthophosphate <=> Xanthine + alpha-D-Ribose 1-phosphate (R02297, EC 2.4.2.1). Catalysed by purine-nucleoside phosphorylase: FRACYDRAFT_189350.
  1,7-Dimethylxanthine <=> 1,7-Dimethyluric acid. 1,7-Dimethylxanthine + Oxygen + H2O <=> 1,7-Dimethyluric acid + Hydrogen peroxide (R07977, EC 1.17.3.2). Catalysed by xanthine dehydrogenase/oxidase: XDH.
  dGTP <=> dGMP. dGTP + H2O <=> dGMP + Diphosphate (R01855, EC 3.6.1.-). Catalysed by XTP/dITP diphosphohydrolase: FRACYDRAFT_186913.
  Deoxyguanosine <=> dGMP. dGMP + H2O <=> Deoxyguanosine + Orthophosphate (R01968, EC 3.1.3.89). Catalysed by 5'-deoxynucleotidase: FRACYDRAFT_174516.
  Deoxyguanosine <=> Guanine. Deoxyguanosine + Orthophosphate <=> Guanine + 2-Deoxy-D-ribose 1-phosphate (R01969, EC 2.4.2.1). Catalysed by purine-nucleoside phosphorylase: FRACYDRAFT_189350.
  Dihydrofolate <=> Folate. Dihydrofolate + NAD+ <=> Folate + NADH + H+ (R02235, EC 1.5.1.3). Catalysed by dihydrofolate reductase / thymidylate synthase: FRACYDRAFT_157897.
  Folate <=> Tetrahydrofolate. Tetrahydrofolate + 2 NAD+ <=> Folate + 2 NADH + 2 H+ (R00937, EC 1.5.1.3). Catalysed by dihydrofolate reductase / thymidylate synthase: FRACYDRAFT_157897.
  Folate <=> Tetrahydrofolate. Tetrahydrofolate + 2 NADP+ <=> Folate + 2 NADPH + 2 H+ (R00940, EC 1.5.1.3). Catalysed by dihydrofolate reductase / thymidylate synthase: FRACYDRAFT_157897.
  Dihydrofolate <=> Folate. Dihydrofolate + NADP+ <=> Folate + NADPH + H+ (R02236, EC 1.5.1.3). Catalysed by dihydrofolate reductase / thymidylate synthase: FRACYDRAFT_157897.
  Thiosulfate <=> Sulfite. Thiosulfate + Cyanide ion <=> Sulfite + Thiocyanate (R01931, EC 2.8.1.1). Catalysed by thiosulfate/3-mercaptopyruvate sulfurtransferase: FRACYDRAFT_240613, FRACYDRAFT_267900.
  AMP <=> Adenosine. ATP + Adenosine <=> ADP + AMP (R00185, EC 2.7.1.20). Catalysed by adenosine kinase: FRACYDRAFT_276698.
  Adenosine <=> Adenine. Adenosine + Orthophosphate <=> Adenine + alpha-D-Ribose 1-phosphate (R01561, EC 2.4.2.1). Catalysed by purine-nucleoside phosphorylase: FRACYDRAFT_189350.
  AMP <=> Adenine. AMP + Diphosphate <=> Adenine + 5-Phospho-alpha-D-ribose 1-diphosphate (R00190, EC 2.4.2.7). Catalysed by adenine phosphoribosyltransferase: FRACYDRAFT_235828.
  3',5'-Cyclic AMP <=> AMP. 3',5'-Cyclic AMP + H2O <=> AMP (R00191, EC 3.1.4.53). Catalysed by cAMP-specific phosphodiesterase 4: FRACYDRAFT_150363, FRACYDRAFT_168653, FRACYDRAFT_271571.
  dATP <=> dADP. dATP + Pyruvate <=> dADP + Phosphoenolpyruvate (R01138, EC 2.7.1.40). Catalysed by pyruvate kinase: PK4, PK2, PK7, PK1, PK5.
  dADP <=> dAMP. ATP + dAMP <=> ADP + dADP (R01547, EC 2.7.4.3). Catalysed by adenylate kinase: FRACYDRAFT_143564, NMPK1_1, FRACYDRAFT_205600, FRACYDRAFT_232023; adenylate kinase: FRACYDRAFT_170331.
  dAMP <=> Deoxyadenosine. dAMP + H2O <=> Deoxyadenosine + Orthophosphate (R02088, EC 3.1.3.89). Catalysed by 5'-deoxynucleotidase: FRACYDRAFT_174516.
  Deoxyadenosine <=> Deoxyinosine. Deoxyadenosine + H2O <=> Deoxyinosine + Ammonia (R02556, EC 3.5.4.4). Catalysed by adenosine deaminase: FRACYDRAFT_149754.
